Ubiquinone and other terpenoid-quinone biosynthesis in Proteus penneri ATCC 35198
Subsystem of AGORA 1.03 Proteus penneri ATCC 35198, a genome-scale metabolic model of Proteus penneri ATCC 35198. It holds 22 reactions and 23 genes.

1. oxidoreductase
   2-Octaprenyl-3-methyl-6-methoxy-1,4-benzoquinone + Nicotinamide adenine dinucleotide phosphate - reduced + O2 -> Water + Nicotinamide adenine dinucleotide phosphate + 2-Octaprenyl-3-methyl-5-hydroxy-6-methoxy-1,4-benzoquinone  (cytosol)
   Genes: g.1703.peg.4031 or g.1703.peg.4443 or g.1703.peg.4588

2. 3-demethylubiquinone-9 3-o-methyltransferase
   S-Adenosyl-L-methionine + 2-Octaprenyl-3-methyl-5-hydroxy-6-methoxy-1,4-benzoquinone <-> S-Adenosyl-L-homocysteine + Ubiquinone-8  (cytosol)
   Genes: g.1703.peg.2868

3. S-adenosylmethione:2-demthylmenaquinone methyltransferase (menaquinone 8)
   2-Demethylmenaquinone 8 + S-Adenosyl-L-methionine <-> S-Adenosyl-L-homocysteine + proton + Menaquinone 8  (cytosol)
   Genes: g.1703.peg.1725

4. 2-heptaprenyl-1,4-naphthoquinone methyltransferase (EC 2.1.1.163)
   S-Adenosyl-L-methionine + Demethylphylloquinone <-> S-Adenosyl-L-homocysteine + proton + phylloquinone  (cytosol)
   Genes: g.1703.peg.1725

5. Chorismate pyruvate lyase, EC 4.1.3.40
   chorismate -> 4-hydroxybenzoate + pyruvate  (cytosol)
   Genes: g.1703.peg.2479

6. Hydroxybenzoate octaprenyltransferase, EC 2.5.1.39
   4-hydroxybenzoate + all-trans-Octaprenyl diphosphate -> 3-Octaprenyl-4-hydroxybenzoate + Diphosphate  (cytosol)
   Genes: g.1703.peg.2329

7. Octaprenyl-hydroxybenzoate decarboxylase, EC 4.1.1.98
   3-Octaprenyl-4-hydroxybenzoate + proton -> 2-Octaprenylphenol + carbon dioxide  (cytosol)
   Genes: (g.1703.peg.1343 or g.1703.peg.1823) or g.1703.peg.2426

8. R04987
   2-Octaprenylphenol + proton + Nicotinamide adenine dinucleotide phosphate - reduced + O2 -> 2-Octaprenyl-6-hydroxyphenol + Water + Nicotinamide adenine dinucleotide phosphate  (cytosol)
   Genes: g.1703.peg.1393 or g.1703.peg.1273

9. 2-octaprenyl-6-hydroxyphenol methylase, EC 2.1.1.222
   2-Octaprenyl-6-hydroxyphenol + S-Adenosyl-L-methionine -> 2-Octaprenyl-6-methoxyphenol + S-Adenosyl-L-homocysteine + proton  (cytosol)
   Genes: g.1703.peg.2868

10. 2-octaprenyl-6-methoxyphenol hydroxylase
   2-Octaprenyl-6-methoxyphenol + O2 -> 2-Octaprenyl-6-methoxy-1,4-benzoquinone + Water  (cytosol)
   Genes: g.1703.peg.4121 or g.1703.peg.4005

11. 2-octaprenyl-6-methoxyphenol hydroxylase (anaerobic)
   2-Octaprenyl-6-methoxyphenol + 2 ATP + 3 Water + Nicotinamide adenine dinucleotide -> 2-Octaprenyl-6-methoxy-1,4-benzoquinol + 2 ADP + 3 proton + Nicotinamide adenine dinucleotide - reduced + 2 hydrogenphosphate  (cytosol)

12. 2-Octaprenyl-6-methoxy-benzoquinol methylase, EC 2.1.1.201
   2-Octaprenyl-6-methoxy-1,4-benzoquinol + S-Adenosyl-L-methionine -> 2-Octaprenyl-3-methyl-6-methoxy- 1,4-benzoquinol + S-Adenosyl-L-homocysteine + proton  (cytosol)

13. 2-Octaprenyl-3-methyl-6-methoxy-1,4-benzoquinol hydroxylase (anaerobic)
   2-Octaprenyl-3-methyl-6-methoxy- 1,4-benzoquinol + 2 ATP + 3 Water + Nicotinamide adenine dinucleotide -> 2-Octaprenyl-3-methyl-5-hydroxy-6-methoxy-1,4-benzoquinol + 2 ADP + 3 proton + Nicotinamide adenine dinucleotide - reduced + 2 hydrogenphosphate  (cytosol)

14. 3-Dimethylubiquinonol 3-methyltransferase, EC 2.1.1.64
   2-Octaprenyl-3-methyl-5-hydroxy-6-methoxy-1,4-benzoquinol + S-Adenosyl-L-methionine -> S-Adenosyl-L-homocysteine + proton + Ubiquinol-8  (cytosol)

15. 2-Octaprenylphenol hydroxylase (anaerobic)
   2-Octaprenylphenol + 2 ATP + 3 Water + Nicotinamide adenine dinucleotide -> 2-Octaprenyl-6-hydroxyphenol + 2 ADP + 3 proton + Nicotinamide adenine dinucleotide - reduced + 2 hydrogenphosphate  (cytosol)

16. isochorismate synthase, EC 5.4.4.2
   chorismate <-> Isochorismate  (cytosol)
   Genes: g.1703.peg.2059 or g.1703.peg.2044

17. 2-succinyl-5-enolpyruvyl-6-hydroxy-3-cyclohexene-1-carboxylic-acid synthase
   2-Oxoglutarate + proton + Isochorismate -> 2-Succinyl-5-enolpyruvyl-6-hydroxy-3-cyclohexene-1-carboxylate + carbon dioxide  (cytosol)
   Genes: g.1703.peg.2277

18. 2-succinyl-6-hydroxy-2,4-cyclohexadiene-1-carboxylate synthase, EC 4.2.99.20
   2-Succinyl-5-enolpyruvyl-6-hydroxy-3-cyclohexene-1-carboxylate -> 2-Succinyl-6-hydroxy-2,4-cyclohexadiene-1-carboxylate + pyruvate  (cytosol)
   Genes: g.1703.peg.2142 or g.1703.peg.2846

19. O-succinylbenzoate-CoA synthase, EC 4.2.1.113
   2-Succinyl-6-hydroxy-2,4-cyclohexadiene-1-carboxylate -> Water + o-Succinylbenzoate  (cytosol)
   Genes: g.1703.peg.2447

20. o-succinylbenzoate-CoA ligase, EC 6.2.1.26
   ATP + Coenzyme A + o-Succinylbenzoate -> AMP + Diphosphate + O-Succinylbenzoyl-CoA  (cytosol)
   Genes: g.1703.peg.2425

21. naphthoate synthase, EC 4.1.3.36
   O-Succinylbenzoyl-CoA -> Coenzyme A + 1,4-Dihydroxy-2-naphthoate  (cytosol)
   Genes: g.1703.peg.2801 or g.1703.peg.2055

22. 1,4-dihydroxy-2-naphthoate octaprenyltransferase, EC 2.5.1.74
   1,4-Dihydroxy-2-naphthoate + proton + all-trans-Octaprenyl diphosphate -> 2-Demethylmenaquinol 8 + carbon dioxide + Diphosphate  (cytosol)
   Genes: unknown gene

Genes: g.1703.peg.4031, g.1703.peg.4443, g.1703.peg.4588, g.1703.peg.4121, g.1703.peg.4005, g.1703.peg.1725, g.1703.peg.2479, g.1703.peg.2868, g.1703.peg.2329, g.1703.peg.2059, g.1703.peg.2044, g.1703.peg.1393, g.1703.peg.1273, g.1703.peg.2801, g.1703.peg.2055, g.1703.peg.1343, g.1703.peg.1823, g.1703.peg.2426, g.1703.peg.2277, g.1703.peg.2142, g.1703.peg.2846, g.1703.peg.2425, g.1703.peg.2447